Path2Models BMID000000142462: Alanine, aspartate and glutamate metabolism
Organism: Methanomethylovorans hollandica (strain DSM 15978 / NBRC 107637 / DMS1)
19 reactions and 18 genes.
The model assigns no subsystems; reactions are grouped by the KEGG pathway of their KEGG reaction, so a group may be only a fragment of its pathway. Arrows are two-way because the pipeline did not curate directions.

1. 5-phosphoribosylamine:diphosphate phospho-alpha-D-ribosyltransferase (glutamate-amidating) (MNXR55597_i), EC 2.4.2.14
   H2O + L-glutamine zwitterion + 5-phosphoribosyl diphosphate <-> diphosphate(3-) + 5-phosphonato-D-ribosylaminium(1-) + L-glutamate  (intracellular)
   Genes: purF [Metho_0711]

2. hydrogen-carbonate:L-glutamine amido-ligase (ADP-forming, carbamate-phosphorylating) (MNXR33037_i), EC 6.3.5.5
   H2O + 2 ATP + L-glutamine zwitterion + bicarbonate <-> 2 H(+) + carbamoyl phosphate(2-) + 2 ADP + L-glutamate + phosphate  (intracellular)
   Genes: carA [Metho_1083] or carB [Metho_1084]

3. carbamoyl-phosphate:L-aspartate carbamoyltransferase (MNXR856_i), EC 2.1.3.2
   H(+) + N-carbamoyl-L-aspartate(2-) + phosphate <-> carbamoyl phosphate(2-) + L-aspartate(1-)  (intracellular)
   Genes: pyrI [Metho_0281] or pyrB [Metho_0282]

4. IMP:L-aspartate ligase (GDP-forming) (MNXR54990_i), EC 6.3.4.4
   H(+) + IMP(2-) + L-aspartate(1-) + GTP <-> 2 H(+) + GDP(2-) + N(6)-(1,2-dicarboxylatoethyl)-AMP(4-) + phosphate  (intracellular)
   Genes: METHO_RS04120 [Metho_0852]

5. N6-(1,2-dicarboxyethyl)AMP AMP-lyase (fumarate-forming) (MNXR514_i), EC 4.3.2.2
   AMP + fumarate(2-) <-> N(6)-(1,2-dicarboxylatoethyl)-AMP(4-)  (intracellular)
   Genes: purB [Metho_1951]

6. L-Aspartate:2-oxoglutarate aminotransferase (MNXR32641_i), EC 2.6.1.1
   oxaloacetate + L-glutamate <-> 2-oxoglutarate + L-aspartate(1-)  (intracellular)
   Genes: METHO_RS00990 [Metho_0198] or METHO_RS04450 [Metho_0923]

7. L-Glutamate:NADP+ oxidoreductase (transaminating) (MNXR31609_i), EC 1.4.1.13
   H(+) + 2-oxoglutarate + L-glutamine zwitterion + NADPH <-> NADP(+) + 2 L-glutamate  (intracellular)
   Genes: gltA [Metho_0491] or METHO_RS00990 [Metho_0198] or METHO_RS03655 [Metho_0754] or METHO_RS04450 [Metho_0923]

8. L-glutamate:NAD+ oxidoreductase (transaminating) (MNXR31608_i), EC 1.4.1.14
   H(+) + NADH(2-) + 2-oxoglutarate + L-glutamine zwitterion <-> NAD(+) + 2 L-glutamate  (intracellular)
   Genes: gltA [Metho_0491] or METHO_RS00990 [Metho_0198] or METHO_RS03655 [Metho_0754] or METHO_RS04450 [Metho_0923]

9. L-glutamate:NAD+ oxidoreductase (deaminating) (MNXR32818_i), EC 1.4.1.2, 1.4.1.3, 1.4.1.4
   H2O + NAD(+) + L-glutamate <-> H(+) + NADH(2-) + NH4(+) + 2-oxoglutarate  (intracellular)
   Genes: METHO_RS03655 [Metho_0754] or METHO_RS00990 [Metho_0198] or gltA [Metho_0491] or METHO_RS04450 [Metho_0923]

10. L-Glutamate:NADP+ oxidoreductase (deaminating) (MNXR33333_i), EC 1.4.1.13, 1.4.1.2, 1.4.1.3, 1.4.1.4
   H2O + NADP(+) + L-glutamate <-> H(+) + NH4(+) + 2-oxoglutarate + NADPH  (intracellular)
   Genes: METHO_RS03655 [Metho_0754] or METHO_RS00990 [Metho_0198] or gltA [Metho_0491] or METHO_RS04450 [Metho_0923]

11. L-Alanine:2-oxoglutarate aminotransferase (MNXR32635_i), EC 2.6.1.2
   pyruvate + L-glutamate <-> 2-oxoglutarate + L-alanine zwitterion  (intracellular)
   Genes: METHO_RS00990 [Metho_0198] or METHO_RS04450 [Metho_0923]

12. L-Glutamate:ammonia ligase (ADP-forming) (MNXR32767_i), EC 6.3.1.2
   H(+) + L-glutamine zwitterion + ADP + phosphate <-> NH4(+) + ATP + L-glutamate  (intracellular)
   Genes: glnA [Metho_0301] or glnA [Metho_0307]

13. L-glutamine:D-fructose-6-phosphate isomerase (deaminating) (MNXR37162_i), EC 2.6.1.16
   L-glutamine zwitterion + beta-D-fructofuranose 6-phosphate(2-) <-> 2-ammonio-2-deoxy-D-glucopyranose 6-phosphate(1-) + L-glutamate  (intracellular)
   Genes: glmS [Metho_1849] or METHO_RS05110 [Metho_1061]

14. L-Glutamine amidohydrolase (MNXR32746_i), EC 1.4.1.13, 1.4.7.1, 3.5.1.2, 3.5.1.38, 4.3.3.6, 6.3.5.4, 6.3.5.5
   H2O + L-glutamine zwitterion <-> NH4(+) + L-glutamate  (intracellular)
   Genes: glnA [Metho_0301] or glnA [Metho_0307]

15. L-aspartate:L-glutamine amido-ligase (AMP-forming) (MNXR33036_i), EC 6.3.5.4
   H2O + ATP + L-glutamine zwitterion + L-aspartate(1-) <-> H(+) + diphosphate(3-) + AMP + L-asparagine zwitterion + L-glutamate  (intracellular)
   Genes: gltA [Metho_0491]

16. L-Citrulline:L-aspartate ligase (AMP-forming) (MNXR783_i), EC 6.3.4.5
   H(+) + diphosphate(3-) + AMP + (N(omega)-L-arginino)succinate(1-) <-> L-citrulline zwitterion + ATP + L-aspartate(1-)  (intracellular)
   Genes: METHO_RS05220 [Metho_1085]

17. Succinate-semialdehyde:NAD+ oxidoreductase (MNXR4909_i), EC 1.2.1.16, 1.2.1.24
   2 H(+) + NADH(2-) + succinate(2-) <-> 4-oxobutanoate + H2O + NAD(+)  (intracellular)
   Genes: METHO_RS11310 [Metho_2356] or METHO_RS11315 [Metho_2357]

18. Succinate-semialdehyde:NADP+ oxidoreductase (MNXR4910_i), EC 1.2.1.16, 1.2.1.79
   2 H(+) + succinate(2-) + NADPH <-> 4-oxobutanoate + H2O + NADP(+)  (intracellular)
   Genes: METHO_RS11310 [Metho_2356] or METHO_RS11315 [Metho_2357]

19. 2-(Nomega-L-arginino)succinate arginine-lyase (fumarate-forming) (MNXR782_i), EC 4.3.2.1
   L-argininium(1+) + fumarate(2-) <-> (N(omega)-L-arginino)succinate(1-)  (intracellular)
   Genes: argH [Metho_1009]